A KEGG organism pathway
Organism: Helicobacter pylori Rif1 (Prokaryotes > Bacteria > Campylobacterota > Helicobacter) (part 3 of 4)
Projected from a reference pathway through KEGG orthologs, so not all of it need apply to this organism.

[Reaction sequence 40 (genes listed for only part of it)]
5) 3-Methyl-2-oxobutanoic acid <=> L-Valine. L-Valine + 2-Oxoglutarate <=> 3-Methyl-2-oxobutanoic acid + L-Glutamate (R01214, EC 2.6.1.42). Catalysed by branched-chain amino acid aminotransferase: C695_07620.
6) New starting compound: 2-Oxobutanoate <=> (S)-2-Aceto-2-hydroxybutanoate. Reaction R08648. No gene is listed for this step.
7) (S)-2-Aceto-2-hydroxybutanoate <=> (R)-3-Hydroxy-3-methyl-2-oxopentanoate (R05069, EC 1.1.1.86). Catalysed by ketol-acid reductoisomerase: C695_01670.
8) (R)-3-Hydroxy-3-methyl-2-oxopentanoate => (R)-2,3-Dihydroxy-3-methylpentanoate. (R)-2,3-Dihydroxy-3-methylpentanoate + NADP+ <=> (R)-3-Hydroxy-3-methyl-2-oxopentanoate + NADPH + H+ (R05068, EC 1.1.1.86). Catalysed by ketol-acid reductoisomerase: C695_01670.
9) (R)-2,3-Dihydroxy-3-methylpentanoate <=> (S)-3-Methyl-2-oxopentanoic acid. Reaction R05070. No gene is listed for this step.
10) (S)-3-Methyl-2-oxopentanoic acid <=> L-Isoleucine. L-Isoleucine + 2-Oxoglutarate <=> (S)-3-Methyl-2-oxopentanoic acid + L-Glutamate (R02199, EC 2.6.1.42). Catalysed by branched-chain amino acid aminotransferase: C695_07620.

[Reaction sequence 41]
1) L-Glutamine <=> Carbamoyl phosphate. 2 ATP + L-Glutamine + HCO3- + H2O <=> 2 ADP + Orthophosphate + L-Glutamate + Carbamoyl phosphate (R00575, EC 6.3.5.5). Catalysed by carbamoyl-phosphate synthase large subunit: carB (C695_04735); carbamoyl-phosphate synthase small subunit: C695_06395.
2) Carbamoyl phosphate <=> N-Carbamoyl-L-aspartate. Carbamoyl phosphate + L-Aspartate <=> Orthophosphate + N-Carbamoyl-L-aspartate (R01397, EC 2.1.3.2). Catalysed by aspartate carbamoyltransferase catalytic subunit: pyrB (C695_05605).
3) N-Carbamoyl-L-aspartate <=> (S)-Dihydroorotate. (S)-Dihydroorotate + H2O <=> N-Carbamoyl-L-aspartate (R01993, EC 3.5.2.3). Catalysed by dihydroorotase: C695_01340, C695_03000.
4) (S)-Dihydroorotate <=> Orotate. (S)-Dihydroorotate + Quinone <=> Orotate + Hydroquinone (R01868, EC 1.3.5.2). Catalysed by dihydroorotate dehydrogenase: C695_05240.
5) Orotate + 5-Phospho-alpha-D-ribose 1-diphosphate <=> Orotidine 5'-phosphate. Orotidine 5'-phosphate + Diphosphate <=> Orotate + 5-Phospho-alpha-D-ribose 1-diphosphate (R01870, EC 2.4.2.10). Catalysed by orotate phosphoribosyltransferase: pyrE (C695_06505).
6) Orotidine 5'-phosphate <=> UMP. Orotidine 5'-phosphate <=> UMP + CO2 (R00965, EC 4.1.1.23). Catalysed by orotidine-5'-phosphate decarboxylase: C695_00025.

[Reaction sequence 42 (genes listed for only part of it)]
1) UDP-N-acetyl-alpha-D-glucosamine <=> UDP-2-acetamido-2,6-dideoxy-beta-L-arabino-hexos-4-ulose. UDP-N-acetyl-alpha-D-glucosamine <=> UDP-2-acetamido-2,6-dideoxy-beta-L-arabino-hexos-4-ulose + H2O (R09697, EC 4.2.1.115). Catalysed by UDP-N-acetylglucosamine 4,6-dehydratase: C695_04315.
2) UDP-2-acetamido-2,6-dideoxy-beta-L-arabino-hexos-4-ulose <=> UDP-4-amino-4,6-dideoxy-N-acetyl-beta-L-altrosamine. UDP-4-amino-4,6-dideoxy-N-acetyl-beta-L-altrosamine + 2-Oxoglutarate <=> UDP-2-acetamido-2,6-dideoxy-beta-L-arabino-hexos-4-ulose + L-Glutamate (R09825, EC 2.6.1.92). Catalysed by UDP-4-amino-4,6-dideoxy-L-N-acetyl-beta-L-altrosamine transaminase: C695_01855.
3) UDP-4-amino-4,6-dideoxy-N-acetyl-beta-L-altrosamine <=> UDP-2,4-bis(acetamido)-2,4,6-trideoxy-beta-L-altropyranose. UDP-4-amino-4,6-dideoxy-N-acetyl-beta-L-altrosamine + Acetyl-CoA <=> UDP-2,4-bis(acetamido)-2,4,6-trideoxy-beta-L-altropyranose + CoA (R09842, EC 2.3.1.202). Catalysed by UDP-4-amino-4,6-dideoxy-N-acetyl-beta-L-altrosamine N-acetyltransferase: C695_01655.
4) UDP-2,4-bis(acetamido)-2,4,6-trideoxy-beta-L-altropyranose <=> 2,4-Bis(acetamido)-2,4,6-trideoxy-beta-L-altropyranose. UDP-2,4-bis(acetamido)-2,4,6-trideoxy-beta-L-altropyranose + H2O <=> 2,4-Bis(acetamido)-2,4,6-trideoxy-beta-L-altropyranose + UDP (R09834, EC 3.6.1.57). Catalysed by UDP-2,4-diacetamido-2,4,6-trideoxy-beta-L-altropyranose hydrolase: C695_01650.
5) 2,4-Bis(acetamido)-2,4,6-trideoxy-beta-L-altropyranose <=> Pseudaminic acid. 2,4-Bis(acetamido)-2,4,6-trideoxy-beta-L-altropyranose + Phosphoenolpyruvate + H2O <=> Pseudaminic acid + Orthophosphate (R09841, EC 2.5.1.97). Catalysed by pseudaminic acid synthase: C695_00885.
6) Pseudaminic acid <=> CMP-pseudaminic acid. Reaction R09843. No gene is listed for this step.

[Reaction sequence 43 (genes listed for only part of it)]
1) L-Aspartate <=> Iminoaspartate. Reaction R00481 or R07410 or R07407. No gene is listed for this step.
2) Iminoaspartate <=> Quinolinate. Quinolinate + 2 H2O + Orthophosphate <=> Iminoaspartate + Glycerone phosphate (R04292, EC 2.5.1.72). Catalysed by quinolinate synthase: C695_07010.
3) Quinolinate <=> Nicotinate D-ribonucleotide. Nicotinate D-ribonucleotide + Diphosphate + CO2 <=> Quinolinate + 5-Phospho-alpha-D-ribose 1-diphosphate (R03348, EC 2.4.2.19). Catalysed by nicotinate-nucleotide pyrophosphorylase (carboxylating): C695_07005.
4) Nicotinate D-ribonucleotide <=> Deamino-NAD+. ATP + Nicotinate D-ribonucleotide <=> Diphosphate + Deamino-NAD+ (R03005, EC 2.7.7.18). Catalysed by nicotinate-nucleotide adenylyltransferase: C695_06910.
5) Deamino-NAD+ <=> NAD+. ATP + Deamino-NAD+ + Ammonia <=> AMP + Diphosphate + NAD+ (R00189, EC 6.3.1.5). Catalysed by NAD+ synthase: C695_01665.

[Reaction sequence 44 (genes listed for only part of it)]
1) L-Valine <=> 3-Methyl-2-oxobutanoic acid. Reaction R01214 (C695_07620), as in step 5 of reaction sequence 40.
2) 3-Methyl-2-oxobutanoic acid <=> 2-Dehydropantoate. 5,10-Methylenetetrahydrofolate + 3-Methyl-2-oxobutanoic acid + H2O <=> Tetrahydrofolate + 2-Dehydropantoate (R01226, EC 2.1.2.11). Catalysed by 3-methyl-2-oxobutanoate hydroxymethyltransferase: panB (C695_05475).
3) 2-Dehydropantoate <=> (R)-Pantoate. Reaction R02472. No gene is listed for this step.
4) New starting compound: L-Aspartate <=> beta-Alanine. L-Aspartate <=> beta-Alanine + CO2 (R00489, EC 4.1.1.11). Catalysed by aspartate 1-decarboxylase: C695_00160.
5) (R)-Pantoate + beta-Alanine <=> Pantothenate. ATP + (R)-Pantoate + beta-Alanine <=> AMP + Diphosphate + Pantothenate (R02473, EC 6.3.2.1). Catalysed by pantoate--beta-alanine ligase: panC (C695_00030).

[Reaction sequence 45 (genes listed for only part of it)]
1) H. pylori KDO2-lipid A <=> 1-Dephospho-KDO2-lipid A. H. pylori KDO2-lipid A + H2O <=> 1-Dephospho-KDO2-lipid A + Orthophosphate (R12201, EC 3.1.3.-). Catalysed by lipid A 1-phosphatase: C695_00100.
2) 1-Dephospho-KDO2-lipid A <=> 1-PEtN-KDO2-lipid A. Phosphatidylethanolamine + 1-Dephospho-KDO2-lipid A <=> Diacylglycerol + 1-PEtN-KDO2-lipid A (R12202, EC 2.7.8.43). Catalysed by lipid A ethanolaminephosphotransferase: C695_00105.
3) 1-PEtN-KDO2-lipid A <=> 1-PEtN-KDO-lipid A. 1-PEtN-KDO2-lipid A + H2O <=> 1-PEtN-KDO-lipid A + 3-Deoxy-D-manno-octulosonate (R12219, EC 3.2.1.144). Catalysed by 3-deoxy-D-manno-octulosonic acid-hydrolase: C695_02990; 3-deoxy-D-manno-octulosonic acid-hydrolase: C695_02995.
4) 1-PEtN-KDO-lipid A <=> 4'-Dephosphorylated 1-PEtN-KDO-lipid A. 1-PEtN-KDO-lipid A + H2O <=> 4'-Dephosphorylated 1-PEtN-KDO-lipid A + Orthophosphate (R12203, EC 3.1.3.-). Catalysed by lipid A 4'-phosphatase: C695_08200.
5) 4'-Dephosphorylated 1-PEtN-KDO-lipid A <=> H. pylori KDO-lipid A. Reaction R12204. No gene is listed for this step.

[Reaction sequence 46]
1) Chorismate <=> Prephenate (R01715, EC 5.4.99.5). Catalysed by chorismate mutase: C695_01465.
2) Prephenate <=> 3-(4-Hydroxyphenyl)pyruvate. Prephenate + NAD+ <=> 3-(4-Hydroxyphenyl)pyruvate + CO2 + NADH + H+ (R01728, EC 1.3.1.12). Catalysed by prephenate dehydrogenase: C695_07135.
3) 3-(4-Hydroxyphenyl)pyruvate <=> L-Tyrosine. L-Tyrosine + 2-Oxoglutarate <=> 3-(4-Hydroxyphenyl)pyruvate + L-Glutamate (R00734, EC 2.6.1.1). Catalysed by aspartate aminotransferase: C695_03480.

[Reaction sequence 47 (genes listed for only part of it)]
1) Tetrahydrofolate <=> 5,10-Methylenetetrahydrofolate. 5,10-Methylenetetrahydrofolate + Glycine + H2O <=> Tetrahydrofolate + L-Serine (R00945, EC 2.1.2.1). Catalysed by glycine hydroxymethyltransferase: C695_00910.
2) 5,10-Methylenetetrahydrofolate <=> 5,10-Methenyltetrahydrofolate. 5,10-Methylenetetrahydrofolate + NADP+ <=> 5,10-Methenyltetrahydrofolate + NADPH (R01220, EC 1.5.1.5). Catalysed by methylenetetrahydrofolate dehydrogenase (NADP+) / methenyltetrahydrofolate cyclohydrolase: C695_02980.
3) 5,10-Methenyltetrahydrofolate <=> 10-Formyltetrahydrofolate. 5,10-Methenyltetrahydrofolate + H2O <=> 10-Formyltetrahydrofolate + H+ (R01655, EC 3.5.4.9). Catalysed by methylenetetrahydrofolate dehydrogenase (NADP+) / methenyltetrahydrofolate cyclohydrolase: C695_02980.
4) 10-Formyltetrahydrofolate <=> Tetrahydrofolate. Reaction R00943. No gene is listed for this step.

[Reaction sequence 48 (genes listed for only part of it)]
1) D-Fructose 6-phosphate <=> D-Mannose 6-phosphate. Reaction R00772. No gene is listed for this step.
2) D-Mannose 6-phosphate <=> D-Mannose 1-phosphate (R01818, EC 5.4.2.8). Catalysed by phosphomannomutase / phosphoglucomutase: C695_06600.
3) D-Mannose 1-phosphate <=> GDP-mannose. GTP + D-Mannose 1-phosphate <=> Diphosphate + GDP-mannose (R00885, EC 2.7.7.13). Catalysed by mannose-1-phosphate guanylyltransferase: C695_00195.
4) GDP-mannose <=> GDP-4-dehydro-6-deoxy-D-mannose. Reaction R00888 (C695_00200), as in step 1 of reaction sequence 28.
5) GDP-4-dehydro-6-deoxy-D-mannose <=> GDP-4-amino-4,6-dideoxy-alpha-D-mannose. Reaction R10460. No gene is listed for this step.

[Reaction sequence 49 (genes listed for only part of it)]
1) 3-Phospho-D-glycerate <=> 3-Phosphonooxypyruvate. 3-Phospho-D-glycerate + NAD+ <=> 3-Phosphonooxypyruvate + NADH + H+ (R01513, EC 1.1.1.95). Catalysed by D-3-phosphoglycerate dehydrogenase / 2-oxoglutarate reductase: C695_02015.
2) 3-Phosphonooxypyruvate <=> O-Phospho-L-serine. Reaction R04173. No gene is listed for this step.
3) O-Phospho-L-serine <=> L-Serine. O-Phospho-L-serine + H2O <=> L-Serine + Orthophosphate (R00582, EC 3.1.3.3). Catalysed by phosphoserine phosphatase: C695_03375.

[Reaction sequence 50 (genes listed for only part of it)]
1) Dimethylallyl diphosphate + Isopentenyl diphosphate <=> Geranyl diphosphate. Dimethylallyl diphosphate + Isopentenyl diphosphate <=> Diphosphate + Geranyl diphosphate (R01658, EC 2.5.1.1). Catalysed by farnesyl diphosphate synthase: C695_04785.
2) Geranyl diphosphate + Isopentenyl diphosphate <=> trans,trans-Farnesyl diphosphate. Geranyl diphosphate + Isopentenyl diphosphate <=> Diphosphate + trans,trans-Farnesyl diphosphate (R02003, EC 2.5.1.10). Catalysed by farnesyl diphosphate synthase: C695_04785.
3) trans,trans-Farnesyl diphosphate + Isopentenyl diphosphate <=> Geranylgeranyl diphosphate. Reaction R02061. No gene is listed for this step.

[Reaction sequence 51 (genes listed for only part of it)]
1) L-Methionine <=> S-Adenosyl-L-methionine. Orthophosphate + Diphosphate + S-Adenosyl-L-methionine <=> ATP + L-Methionine + H2O (R00177, EC 2.5.1.6). Catalysed by S-adenosylmethionine synthetase: C695_00980.
2) S-Adenosyl-L-methionine <=> S-Adenosyl-L-homocysteine. S-Adenosyl-L-methionine + DNA cytosine <=> S-Adenosyl-L-homocysteine + 5-Methylcytosine in DNA (R04858, EC 2.1.1.37). Catalysed by DNA (cytosine-5)-methyltransferase 1: C695_00235, C695_00255, C695_02485, C695_05790.
3) S-Adenosyl-L-homocysteine <=> L-Homocysteine. Reaction R00192. No gene is listed for this step.
4) L-Serine + L-Homocysteine <=> L-Cystathionine. Reaction R01290. No gene is listed for this step.

[Reaction sequence 52 (genes listed for only part of it)]
1) L-Arginine <=> Agmatine. L-Arginine <=> Agmatine + CO2 (R00566, EC 4.1.1.19). Catalysed by arginine decarboxylase: C695_02150.
2) Agmatine <=> Putrescine. Reaction R01157. No gene is listed for this step.
3) New starting compound: S-Adenosyl-L-methionine <=> S-Adenosylmethioninamine. Reaction R00178. No gene is listed for this step.
4) S-Adenosylmethioninamine + Putrescine <=> Spermidine. S-Adenosylmethioninamine + Putrescine <=> 5'-Methylthioadenosine + Spermidine (R01920, EC 2.5.1.16). Catalysed by spermidine synthase: speE (C695_04275).

[Reaction sequence 53 (genes listed for only part of it)]
1) GMP <=> Guanosine. GMP + H2O <=> Guanosine + Orthophosphate (R01227, EC 3.1.3.5). Catalysed by 5'/3'-nucleotidase: surE (C695_04790).
2) Guanosine <=> Guanine. Guanosine + Orthophosphate <=> Guanine + alpha-D-Ribose 1-phosphate (R02147, EC 2.4.2.1). Catalysed by purine-nucleoside phosphorylase: C695_06095.
3) Guanine <=> Xanthine. Reaction R01676. No gene is listed for this step.
4) Xanthine <=> Urate. Reaction R02103 or R02107. No gene is listed for this step.

[Reaction sequence 54 (genes listed for only part of it)]
1) Sedoheptulose 7-phosphate <=> D-glycero-alpha-D-manno-Heptose 7-phosphate (R09769, EC 5.3.1.28). Catalysed by D-sedoheptulose 7-phosphate isomerase: C695_04400.
2) D-glycero-alpha-D-manno-Heptose 7-phosphate <=> D-glycero-alpha-D-manno-Heptose 1,7-bisphosphate. Reaction R09770. No gene is listed for this step.
3) D-glycero-alpha-D-manno-Heptose 1,7-bisphosphate <=> D-glycero-alpha-D-manno-Heptose 1-phosphate. D-glycero-alpha-D-manno-Heptose 1,7-bisphosphate + H2O <=> D-glycero-alpha-D-manno-Heptose 1-phosphate + Orthophosphate (R09771, EC 3.1.3.83). Catalysed by D-glycero-D-manno-heptose 1,7-bisphosphate phosphatase: C695_04415.
4) D-glycero-alpha-D-manno-Heptose 1-phosphate <=> GDP-D-glycero-alpha-D-manno-heptose. Reaction R09772. No gene is listed for this step.

[Further reactions]
3-Oxohexanoyl-CoA <=> Butanoyl-CoA + Acetyl-CoA. Acetyl-CoA + Butanoyl-CoA <=> CoA + 3-Oxohexanoyl-CoA (R01177, EC 2.3.1.9). Catalysed by acetyl-CoA C-acetyltransferase: C695_03555.
Acetoacetyl-CoA <=> Acetyl-CoA. 2 Acetyl-CoA <=> CoA + Acetoacetyl-CoA (R00238, EC 2.3.1.9). Catalysed by acetyl-CoA C-acetyltransferase: C695_03555.
3-Oxopropanoate <=> 3-Hydroxypropanoate. 3-Hydroxypropanoate + NADP+ <=> 3-Oxopropanoate + NADPH + H+ (R09289, EC 1.1.1.-). Catalysed by 3-hydroxy acid dehydrogenase / malonic semialdehyde reductase: C695_01810.
2-Hydroxymuconate <=> gamma-Oxalocrotonate (R03966, EC 5.3.2.6). Catalysed by 4-oxalocrotonate tautomerase: C695_04760.
2-Hydroxy-5-methyl-cis,cis-muconate <=> 2-Oxo-5-methyl-cis-muconate (R05389, EC 5.3.2.6). Catalysed by 4-oxalocrotonate tautomerase: C695_04760.
2-Oxoglutarate <=> L-Glutamate. L-Glutamate + NADP+ + H2O <=> 2-Oxoglutarate + Ammonia + NADPH + H+ (R00248, EC 1.4.1.4). Catalysed by glutamate dehydrogenase (NADP+): C695_01930.
5'-Methylthioadenosine <=> 5-Methylthio-D-ribose. 5'-Methylthioadenosine + H2O <=> Adenine + 5-Methylthio-D-ribose (R01401, EC 3.2.2.9). Catalysed by adenosylhomocysteine/aminodeoxyfutalosine nucleosidase: C695_00435.
5-Phosphoribosylamine <=> 5'-Phosphoribosylglycinamide. ATP + 5-Phosphoribosylamine + Glycine <=> ADP + Orthophosphate + 5'-Phosphoribosylglycinamide (R04144, EC 6.3.4.13). Catalysed by phosphoribosylamine---glycine ligase: C695_06305.
1-(5'-Phosphoribosyl)-5-amino-4-(N-succinocarboxamide)-imidazole <=> 1-(5'-Phosphoribosyl)-5-amino-4-imidazolecarboxamide. 1-(5'-Phosphoribosyl)-5-amino-4-(N-succinocarboxamide)-imidazole <=> Fumarate + 1-(5'-Phosphoribosyl)-5-amino-4-imidazolecarboxamide (R04559, EC 4.3.2.2). Catalysed by adenylosuccinate lyase: C695_05740.
trans-Anhydromevalonate 5-phosphate <=> Isopentenyl phosphate. trans-Anhydromevalonate 5-phosphate <=> Isopentenyl phosphate + CO2 (R12895, EC 4.1.1.126). Catalysed by flavin prenyltransferase: C695_07660.
Glycolate + Oxygen <=> Glyoxylate + Hydrogen peroxide (R00475, EC 1.1.3.15). Catalysed by glycolate dehydrogenase FAD-linked subunit: C695_02615.
D-Ribulose 1-phosphate <=> Glycerone phosphate. D-Ribulose 1-phosphate <=> Glycerone phosphate + Glycolaldehyde (R12696, EC 4.1.2.17). Catalysed by L-fuculose-phosphate aldolase: C695_00550.
4-Amino-5-hydroxymethyl-2-methylpyrimidine diphosphate + 2-(2-Carboxy-4-methylthiazol-5-yl)ethyl phosphate <=> Thiamin monophosphate. 4-Amino-5-hydroxymethyl-2-methylpyrimidine diphosphate + 2-(2-Carboxy-4-methylthiazol-5-yl)ethyl phosphate <=> Thiamin monophosphate + Diphosphate + CO2 (R10712, EC 2.5.1.3). Catalysed by thiamine-phosphate pyrophosphorylase: thiE.
Demethylmenaquinol <=> Menaquinol. Demethylmenaquinol + S-Adenosyl-L-methionine <=> Menaquinol + S-Adenosyl-L-homocysteine (R09736, EC 2.1.1.163). Catalysed by demethylmenaquinone methyltransferase / 2-methoxy-6-polyprenyl-1,4-benzoquinol methylase: ubiE (C695_07700).
4-Hydroxybenzoate + all-trans-Polyprenyl diphosphate <=> 4-Hydroxy-3-polyprenylbenzoate. all-trans-Polyprenyl diphosphate + 4-Hydroxybenzoate <=> 4-Hydroxy-3-polyprenylbenzoate + Diphosphate (R05000, EC 2.5.1.39). Catalysed by 4-hydroxybenzoate polyprenyltransferase: ubiA (C695_07030).
4-Hydroxy-3-polyprenylbenzoate <=> 2-Polyprenylphenol. 2-Polyprenylphenol + CO2 <=> 4-Hydroxy-3-polyprenylbenzoate (R04985, EC 4.1.1.98). Catalysed by 4-hydroxy-3-polyprenylbenzoate decarboxylase: C695_02010; flavin prenyltransferase: C695_07660.
2-Methoxy-6-all-trans-polyprenyl-1,4-benzoquinol <=> 5-Methoxy-2-methyl-3-(all-trans-polyprenyl)benzene-1,4-diol. S-Adenosyl-L-methionine + 2-Methoxy-6-all-trans-polyprenyl-1,4-benzoquinol <=> S-Adenosyl-L-homocysteine + 5-Methoxy-2-methyl-3-(all-trans-polyprenyl)benzene-1,4-diol (R09737, EC 2.1.1.201). Catalysed by demethylmenaquinone methyltransferase / 2-methoxy-6-polyprenyl-1,4-benzoquinol methylase: ubiE.
L-Cystathionine <=> L-Homocysteine. L-Cystathionine + H2O <=> L-Homocysteine + Ammonia + Pyruvate (R01286, EC 4.4.1.13). Catalysed by cysteine-S-conjugate beta-lyase: C695_00520.
Coproporphyrin III <=> Fe-coproporphyrin III. Fe-coproporphyrin III + 2 H+ <=> Coproporphyrin III + Fe2+ (R11329, EC 4.99.1.9). Catalysed by protoporphyrin/coproporphyrin ferrochelatase: hemH.
(Z)-But-2-ene-1,2,3-tricarboxylate <=> (2S,3R)-3-Hydroxybutane-1,2,3-tricarboxylate. (2S,3R)-3-Hydroxybutane-1,2,3-tricarboxylate <=> (Z)-But-2-ene-1,2,3-tricarboxylate + H2O (R04425, EC 4.2.1.99). Catalysed by aconitate hydratase 2 / 2-methylisocitrate dehydratase: C695_04005.
L-Leucine <=> 4-Methyl-2-oxopentanoate. L-Leucine + 2-Oxoglutarate <=> 4-Methyl-2-oxopentanoate + L-Glutamate (R01090, EC 2.6.1.42). Catalysed by branched-chain amino acid aminotransferase: C695_07620.
Oxaloacetate <=> L-Aspartate. L-Aspartate + 2-Oxoglutarate <=> Oxaloacetate + L-Glutamate (R00355, EC 2.6.1.1). Catalysed by aspartate aminotransferase: C695_03480.
Anthraniloyl-CoA <=> 2-Methylquinolin-4-ol. Anthraniloyl-CoA + 2 Malonyl-CoA <=> 2-Methylquinolin-4-ol + 3 CO2 + 3 CoA (R12049, EC 2.3.1.-). Catalysed by acyl carrier protein: acpP (C695_02890), C695_04955.
Indoleglycerol phosphate <=> Indole. Indoleglycerol phosphate <=> Indole + D-Glyceraldehyde 3-phosphate (R02340, EC 4.2.1.20). Catalysed by tryptophan synthase alpha chain: trpA; tryptophan synthase beta chain: C695_06615.
Acetate <=> Acetyl phosphate. ATP + Acetate <=> ADP + Acetyl phosphate (R00315, EC 2.7.2.1). Catalysed by acetate kinase: C695_04645.
Acetate <=> Acetyl-CoA. ATP + Acetate + CoA <=> AMP + Diphosphate + Acetyl-CoA (R00235, EC 6.2.1.1). Catalysed by acetyl-CoA synthetase: C695_05410.
O-Phospho-4-hydroxy-L-threonine <=> 2-Amino-3-oxo-4-phosphonooxybutyrate. O-Phospho-4-hydroxy-L-threonine + NAD+ <=> 2-Amino-3-oxo-4-phosphonooxybutyrate + NADH + H+ (R05681, EC 1.1.1.262). Catalysed by 4-hydroxythreonine-4-phosphate dehydrogenase: pdxA (C695_08215).
2-Amino-3-oxo-4-phosphonooxybutyrate <=> 3-Amino-2-oxopropyl phosphate. 2-Amino-3-oxo-4-phosphonooxybutyrate <=> 3-Amino-2-oxopropyl phosphate + CO2 (R07406, EC 1.1.1.262). Catalysed by 4-hydroxythreonine-4-phosphate dehydrogenase: pdxA.
3-Amino-2-oxopropyl phosphate <=> Pyridoxine phosphate. 3-Amino-2-oxopropyl phosphate + 1-Deoxy-D-xylulose 5-phosphate <=> Pyridoxine phosphate + Orthophosphate + 2 H2O (R05838, EC 2.6.99.2). Catalysed by pyridoxine 5-phosphate synthase: C695_08210.
IMP <=> Inosine. IMP + H2O <=> Inosine + Orthophosphate (R01126, EC 3.1.3.5). Catalysed by 5'/3'-nucleotidase: surE.
AMP <=> Adenosine. AMP + H2O <=> Adenosine + Orthophosphate (R00183, EC 3.1.3.5). Catalysed by 5'/3'-nucleotidase: surE.
Inosine <=> Hypoxanthine. Inosine + Orthophosphate <=> Hypoxanthine + alpha-D-Ribose 1-phosphate (R01863, EC 2.4.2.1). Catalysed by purine-nucleoside phosphorylase: C695_06095.
Thiamine <=> Thiamin diphosphate. ATP + Thiamine <=> AMP + Thiamin diphosphate (R00619, EC 2.7.6.2). Catalysed by thiamine pyrophosphokinase: C695_06680.
S-Adenosyl-L-homocysteine <=> S-Ribosyl-L-homocysteine. S-Adenosyl-L-homocysteine + H2O <=> S-Ribosyl-L-homocysteine + Adenine (R00194, EC 3.2.2.9). Catalysed by adenosylhomocysteine/aminodeoxyfutalosine nucleosidase: C695_00435.
S-Ribosyl-L-homocysteine <=> L-Homocysteine. S-Ribosyl-L-homocysteine <=> (S)-4,5-Dihydroxypentane-2,3-dione + L-Homocysteine (R01291, EC 4.4.1.21). Catalysed by S-ribosylhomocysteine lyase: C695_00515.
7,8-Dihydroneopterin 3'-triphosphate <=> 6-Pyruvoyltetrahydropterin. 7,8-Dihydroneopterin 3'-triphosphate <=> 6-Pyruvoyltetrahydropterin + Triphosphate (R04286, EC 4.2.3.12). Catalysed by 6-pyruvoyltetrahydropterin/6-carboxytetrahydropterin synthase: C695_04800.
6-Amino-6-deoxyfutalosine <=> Futalosine. 6-Amino-6-deoxyfutalosine + H2O <=> Futalosine + Ammonia (R10695, EC 3.5.4.40). Catalysed by aminodeoxyfutalosine deaminase: C695_01345.
Ammonia <=> L-Glutamine. ATP + L-Glutamate + Ammonia <=> ADP + Orthophosphate + L-Glutamine (R00253, EC 6.3.1.2). Catalysed by glutamine synthetase: C695_02630.
L-Arginine <=> L-Ornithine + Urea. L-Arginine + H2O <=> L-Ornithine + Urea (R00551, EC 3.5.3.1). Catalysed by arginase: C695_07240.
L-Serine <=> Pyruvate. L-Serine <=> Pyruvate + Ammonia (R00220, EC 4.3.1.17). Catalysed by L-serine dehydratase: C695_00650.
8-Amino-7-(carboxyamino)nonanoate <=> Dethiobiotin. 8-Amino-7-(carboxyamino)nonanoate + ATP <=> Dethiobiotin + ADP + Orthophosphate (R12934, EC 6.3.3.3). Catalysed by dethiobiotin synthetase: C695_00135.
UDP-N-acetyl-2-amino-2-deoxy-D-glucuronate <=> UDP-2-acetamido-2-deoxy-alpha-D-ribo-hex-3-uluronate. UDP-N-acetyl-2-amino-2-deoxy-D-glucuronate + NAD+ <=> UDP-2-acetamido-2-deoxy-alpha-D-ribo-hex-3-uluronate + NADH + H+ (R10140, EC 1.1.1.335). Catalysed by UDP-N-acetyl-2-amino-2-deoxyglucuronate dehydrogenase: C695_03505.
(S)-1-Pyrroline-5-carboxylate <=> L-Proline. L-Proline + NADP+ <=> (S)-1-Pyrroline-5-carboxylate + NADPH + H+ (R01251, EC 1.5.1.2). Catalysed by pyrroline-5-carboxylate reductase: C695_05985.
UDP-alpha-D-galactose <=> UDP-glucose. UDP-glucose <=> UDP-alpha-D-galactose (R00291, EC 5.1.3.2). Catalysed by UDP-glucose 4-epimerase: C695_01825.
1-Acyl-sn-glycerol 3-phosphate <=> Phosphatidate. Phosphatidate + CoA <=> 1-Acyl-sn-glycerol 3-phosphate + Acyl-CoA (R02241, EC 2.3.1.51). Catalysed by 1-acyl-sn-glycerol-3-phosphate acyltransferase: C695_06965.
(S)-1-Pyrroline-5-carboxylate <=> L-Proline. L-Proline + NAD+ <=> (S)-1-Pyrroline-5-carboxylate + NADH + H+ (R01248, EC 1.5.1.2). Catalysed by pyrroline-5-carboxylate reductase: C695_05985.
Phenylpyruvate <=> L-Phenylalanine. L-Phenylalanine + 2-Oxoglutarate <=> Phenylpyruvate + L-Glutamate (R00694, EC 2.6.1.1). Catalysed by aspartate aminotransferase: C695_03480.
D-Glucose 1-phosphate <=> D-Glucose 6-phosphate (R08639, EC 5.4.2.2). Catalysed by phosphomannomutase / phosphoglucomutase: C695_06600.
Ubiquinone + NADH + H+ => Ubiquinol + NAD+. Ubiquinone + NADH + H+ + 4 H+ <=> Ubiquinol + NAD+ + 4 H+ (R11945, EC 7.1.1.2). Catalysed by NADH-quinone oxidoreductase subunit A: C695_06525; NADH-quinone oxidoreductase subunit B: C695_06530; NADH-quinone oxidoreductase subunit C: C695_06535; NADH-quinone oxidoreductase subunit D: C695_06540; NADH-quinone oxidoreductase subunit E: C695_06545; NADH-quinone oxidoreductase subunit F: C695_06550; NADH-quinone oxidoreductase subunit G: C695_06555; NADH-quinone oxidoreductase subunit H: C695_06560; NADH-quinone oxidoreductase subunit I: C695_06565; NADH-quinone oxidoreductase subunit J: C695_06570; NADH-quinone oxidoreductase subunit K: C695_06575; NADH-quinone oxidoreductase subunit L: C695_06580; NADH-quinone oxidoreductase subunit M: C695_06585; NADH-quinone oxidoreductase subunit N: C695_06590.
D-Ribose 5-phosphate <=> 5-Phospho-alpha-D-ribose 1-diphosphate. ATP + D-Ribose 5-phosphate <=> AMP + 5-Phospho-alpha-D-ribose 1-diphosphate (R01049, EC 2.7.6.1). Catalysed by ribose-phosphate pyrophosphokinase: C695_03820.
Malonyl-[acyl-carrier protein] + Hexadecanoyl-[acp] <=> 3-Oxostearoyl-[acp]. Hexadecanoyl-[acp] + Malonyl-[acyl-carrier protein] <=> 3-Oxostearoyl-[acp] + Acyl-carrier protein + CO2 (R07762, EC 2.3.1.179). Catalysed by 3-oxoacyl-[acyl-carrier-protein] synthase II: C695_02880.
3-Oxostearoyl-[acp] <=> (3R)-3-Hydroxyoctadecanoyl-[acyl-carrier protein]. 3-Oxostearoyl-[acp] + NADPH + H+ <=> (3R)-3-Hydroxyoctadecanoyl-[acyl-carrier protein] + NADP+ (R07763, EC 1.1.1.100). Catalysed by 3-oxoacyl-[acyl-carrier protein] reductase: fabG.
(3R)-3-Hydroxyoctadecanoyl-[acyl-carrier protein] <=> (2E)-Octadecenoyl-[acp]. (3R)-3-Hydroxyoctadecanoyl-[acyl-carrier protein] <=> (2E)-Octadecenoyl-[acp] + H2O (R07764, EC 2.3.1.-, 4.2.1.-). Catalysed by 3-hydroxyacyl-[acyl-carrier-protein] dehydratase: fabZ.
(2E)-Octadecenoyl-[acp] <=> Octadecanoyl-[acyl-carrier protein]. (2E)-Octadecenoyl-[acp] + NADH + H+ <=> Octadecanoyl-[acyl-carrier protein] + NAD+ (R07765, EC 1.3.1.9). Catalysed by enoyl-[acyl-carrier protein] reductase I: C695_00970.
CoA <=> Acyl-carrier protein. CoA + Apo-[acyl-carrier protein] <=> Adenosine 3',5'-bisphosphate + Acyl-carrier protein (R01625, EC 2.7.8.7). Catalysed by holo-[acyl-carrier protein] synthase: acpS (C695_04145).
Acetoacetyl-CoA <=> Acetoacetate. Succinyl-CoA + Acetoacetate <=> Succinate + Acetoacetyl-CoA (R00410, EC 2.8.3.5). Catalysed by 3-oxoacid CoA-transferase subunit A: C695_03560; 3-oxoacid CoA-transferase subunit B: C695_03565.
Fumarate <=> L-Aspartate. L-Aspartate <=> Fumarate + Ammonia (R00490, EC 4.3.1.1). Catalysed by aspartate ammonia-lyase: aspA (C695_03360).
L-Glutamate <=> L-Glutamine. L-Glutamine + H2O <=> L-Glutamate + Ammonia (R00256, EC 6.3.5.5). Catalysed by carbamoyl-phosphate synthase large subunit: carB; carbamoyl-phosphate synthase small subunit: C695_06395.
L-Glutamate <=> D-Glutamate (R00260, EC 5.1.1.3). Catalysed by glutamate racemase: C695_02840.
L-Glutamate <=> (S)-1-Pyrroline-5-carboxylate. (S)-1-Pyrroline-5-carboxylate + NAD+ + 2 H2O <=> L-Glutamate + NADH + H+ (R00707, EC 1.2.1.88). Catalysed by RHH-type transcriptional regulator, proline utilization regulon repressor / proline dehydrogenase / delta 1-pyrroline-5-carboxylate dehydrogenase: C695_00265.
(4R)-4-Hydroxy-2-oxoglutarate <=> L-erythro-4-Hydroxyglutamate. L-erythro-4-Hydroxyglutamate + 2-Oxoglutarate <=> (4R)-4-Hydroxy-2-oxoglutarate + L-Glutamate (R05052, EC 2.6.1.1). Catalysed by aspartate aminotransferase: C695_03480.
L-erythro-4-Hydroxyglutamate <=> L-1-Pyrroline-3-hydroxy-5-carboxylate. L-1-Pyrroline-3-hydroxy-5-carboxylate + NAD+ + 2 H2O <=> L-erythro-4-Hydroxyglutamate + NADH + H+ (R04444, EC 1.2.1.88). Catalysed by RHH-type transcriptional regulator, proline utilization regulon repressor / proline dehydrogenase / delta 1-pyrroline-5-carboxylate dehydrogenase: C695_00265.
L-erythro-4-Hydroxyglutamate <=> L-1-Pyrroline-3-hydroxy-5-carboxylate. L-1-Pyrroline-3-hydroxy-5-carboxylate + NADP+ + 2 H2O <=> L-erythro-4-Hydroxyglutamate + NADPH + H+ (R04445, EC 1.2.1.88). Catalysed by RHH-type transcriptional regulator, proline utilization regulon repressor / proline dehydrogenase / delta 1-pyrroline-5-carboxylate dehydrogenase: C695_00265.
L-erythro-4-Hydroxyglutamate <=> L-4-Hydroxyglutamate semialdehyde. L-erythro-4-Hydroxyglutamate + NADH + H+ <=> L-4-Hydroxyglutamate semialdehyde + NAD+ + H2O (R05051, EC 1.2.1.88). Catalysed by RHH-type transcriptional regulator, proline utilization regulon repressor / proline dehydrogenase / delta 1-pyrroline-5-carboxylate dehydrogenase: C695_00265.
Glyoxylate <=> Glycolate. Glycolate + Acceptor <=> Glyoxylate + Reduced acceptor (R00476, EC 1.1.99.14). Catalysed by glycolate dehydrogenase FAD-linked subunit: C695_02615.
Acetate <=> Acetyl adenylate. ATP + Acetate <=> Diphosphate + Acetyl adenylate (R00316, EC 6.2.1.1). Catalysed by acetyl-CoA synthetase: C695_05410.
Acetyl adenylate <=> Acetyl-CoA. Acetyl adenylate + CoA <=> AMP + Acetyl-CoA (R00236, EC 6.2.1.1). Catalysed by acetyl-CoA synthetase: C695_05410.
Pyruvate <=> (R)-Lactate. (R)-Lactate + Acceptor <=> Pyruvate + Reduced acceptor (R00297, EC 1.1.99.6). Catalysed by D-lactate dehydrogenase: C695_06320.
Pyruvate <=> L-Cysteine. L-Cysteine + H2O <=> Hydrogen sulfide + Pyruvate + Ammonia (R00782, EC 4.4.1.13). Catalysed by cysteine-S-conjugate beta-lyase: C695_00520.
L-Cystine <=> Thiocysteine. L-Cystine + H2O <=> Pyruvate + Ammonia + Thiocysteine (R02408, EC 4.4.1.13). Catalysed by cysteine-S-conjugate beta-lyase: C695_00520.
L-Cysteate <=> 3-Sulfopyruvate. L-Cysteate + 2-Oxoglutarate <=> 3-Sulfopyruvate + L-Glutamate (R02433, EC 2.6.1.1). Catalysed by aspartate aminotransferase: C695_03480.
D-Alanine <=> D-Alanyl-D-alanine. ATP + 2 D-Alanine <=> ADP + Orthophosphate + D-Alanyl-D-alanine (R01150, EC 6.3.2.4). Catalysed by D-alanine-D-alanine ligase: ddl (C695_03795).
3-Sulfinylpyruvate <=> 3-Sulfino-L-alanine. 3-Sulfino-L-alanine + 2-Oxoglutarate <=> 3-Sulfinylpyruvate + L-Glutamate (R02619, EC 2.6.1.1). Catalysed by aspartate aminotransferase: C695_03480.
L-Cysteine + [Enzyme]-cysteine <=> [Enzyme]-S-sulfanylcysteine. [Enzyme]-cysteine + L-Cysteine <=> [Enzyme]-S-sulfanylcysteine + L-Alanine (R07460, EC 2.8.1.7). Catalysed by cysteine desulfurase: C695_01110.
Mercaptopyruvate <=> L-Cysteine. L-Cysteine + 2-Oxoglutarate <=> Mercaptopyruvate + Glutamate (R00896, EC 2.6.1.1). Catalysed by aspartate aminotransferase: C695_03480.
(9Z,12Z,15Z)-Octadecatrienoic acid <=> Phosphatidylcholine. Phosphatidylcholine + H2O <=> 1-Acyl-sn-glycero-3-phosphocholine + (9Z,12Z,15Z)-Octadecatrienoic acid (R07859, EC 3.1.1.4). Catalysed by phospholipase A1/A2: C695_02565.
(9Z,12Z,15Z)-Octadecatrienoic acid <=> Phosphatidylcholine. Phosphatidylcholine + H2O <=> 2-Acyl-sn-glycero-3-phosphocholine + (9Z,12Z,15Z)-Octadecatrienoic acid (R07860, EC 3.1.1.32). Catalysed by phospholipase A1/A2: C695_02565.
D-Phenylalanine <=> Phenylpyruvate. D-Phenylalanine + H2O + Quinone <=> Phenylpyruvate + Ammonia + Hydroquinone (R01374, EC 1.4.5.1). Catalysed by D-amino-acid dehydrogenase: C695_04855.
2-Phenylacetamide <=> Phenylacetic acid. 2-Phenylacetamide + H2O <=> Phenylacetic acid + Ammonia (R02540, EC 3.5.1.4). Catalysed by amidase: amiE (C695_01480).
GTP <=> Guanosine 3'-diphosphate 5'-triphosphate. ATP + GTP <=> AMP + Guanosine 3'-diphosphate 5'-triphosphate (R00429, EC 2.7.6.5). Catalysed by GTP diphosphokinase / guanosine-3',5'-bis(diphosphate) 3'-diphosphatase: C695_03985.
Guanosine 3'-diphosphate 5'-triphosphate <=> Guanosine 3',5'-bis(diphosphate). Guanosine 3'-diphosphate 5'-triphosphate + H2O <=> Guanosine 3',5'-bis(diphosphate) + Orthophosphate (R03409, EC 3.6.1.11, 3.6.1.40). Catalysed by exopolyphosphatase / guanosine-5'-triphosphate,3'-diphosphate pyrophosphatase: C695_01400.
Guanosine 3',5'-bis(diphosphate) <=> GDP. Guanosine 3',5'-bis(diphosphate) + H2O <=> GDP + Diphosphate (R00336, EC 3.1.7.2). Catalysed by GTP diphosphokinase / guanosine-3',5'-bis(diphosphate) 3'-diphosphatase: C695_03985.
3',5'-Cyclic GMP <=> GMP. 3',5'-Cyclic GMP + H2O <=> GMP (R01234, EC 3.1.4.17). Catalysed by 3',5'-cyclic-nucleotide phosphodiesterase: C695_05395.
Guanine <=> GMP. GMP + Diphosphate <=> Guanine + 5-Phospho-alpha-D-ribose 1-diphosphate (R01229, EC 2.4.2.22). Catalysed by xanthine phosphoribosyltransferase: C695_03780.
Xanthine <=> Xanthosine 5'-phosphate. Xanthosine 5'-phosphate + Diphosphate <=> Xanthine + 5-Phospho-alpha-D-ribose 1-diphosphate (R02142, EC 2.4.2.22). Catalysed by xanthine phosphoribosyltransferase: C695_03780.
Xanthosine 5'-phosphate <=> Xanthosine. Xanthosine 5'-phosphate + H2O <=> Xanthosine + Orthophosphate (R02719, EC 3.1.3.5). Catalysed by 5'/3'-nucleotidase: surE.
Xanthosine <=> Xanthine. Xanthosine + Orthophosphate <=> Xanthine + alpha-D-Ribose 1-phosphate (R02297, EC 2.4.2.1). Catalysed by purine-nucleoside phosphorylase: C695_06095.
Deoxyguanosine <=> dGMP. dGMP + H2O <=> Deoxyguanosine + Orthophosphate (R01968, EC 3.1.3.5). Catalysed by 5'/3'-nucleotidase: surE.

This pathway is Metabolic pathways - Helicobacter pylori Rif1.
KEGG pathway her01100
